One subsystem of AGORA2 Escherichia coli H730, a genome-scale metabolic model of Escherichia coli H730, version 2.01: 16 reactions and 30 genes.

1. ADP:alpha-D-aldose-1-phosphate adenylyltransferase
   ADP + beta-L-Aldose 1-phosphate ⇌ ADP-aldose + phosphate  (cytosol)
   Genes: WP_001090361.1

2. Amide hydrolase
   Amide + H2O ⇌ R total + Ammonium  (cytosol)
   Genes: WP_001298964.1 or ESSG_RS09425

3. cyclic 2,3-diphosphoglycerate synthase
   2,3-bisphosphonato-D-glycerate(5-) + ATP + H+ ⇌ ADP + Cyclic 2,3-bisphospho-D-glycerate + phosphate  (cytosol)
   Genes: WP_001219242.1 or ESSG_RS07530

4. D-Glyceraldehyde 3-phosphate phosphatase
   L-arginine + Glyceraldehyde 3-phosphate ⇌ H+ + L-N2-(2-Carboxyethyl)arginine + phosphate  (cytosol)
   Genes: WP_000357259.1 or ESSG_RS13460

5. Carboxylic Acid Dissociation, EC 4.2.1.1
   CO2 + H2O ⇌ H+ + Bicarbonate  (cytosol)
   Genes: ESSG_RS21630 or ESSG_RS20560 or WP_000658657.1 or WP_000651599.1

6. Peptidylproline Cis-Trans-Isomerase, EC 5.2.1.8
   Peptidylproline-(Omega=0) ⇌ Peptidylproline-(Omega=180)  (cytosol)
   Genes: WP_000861334.1

7. Histone Acetyltransferase, EC 2.3.1.48
   Histone-N6-Acetyl-L-Lysine + CoA ⇌ Histone-L-Lysine + Acetyl-CoA  (cytosol)
   Genes: WP_000965764.1

8. Aminoacyl-tRNA Aminoacylhydrolase, EC 3.1.1.29
   N-Substituted-Aminoacyl-tRNA + H2O → N-Substituted-Amino-Acid + tRNA  (cytosol)
   Genes: ESSG_RS10250

9. S-Adenosyl-L-Methionine:2- (3-Carboxy-3-Aminopropyl)-L-Histidine Methyltransferase, EC 2.1.1.98
   Peptide-2-[3-Carboxy-3-(Methylammonio)Propyl]-L-Histidine + S-Adenosyl-L-homocysteine + H+ ⇌ Peptide-2-(3-Carboxy-3-Aminopropyl)-L-Histidine + S-Adenosyl-L-methionine  (cytosol)
   Genes: WP_000068701.1

10. alcohol:NAD+ oxidoreductase
   2-Hydroxymethylnaphthalene + NAD+ ⇌ 2-Naphthaldehyde + H+ + NADH  (cytosol)
   Genes: ESSG_RS22960 or WP_001058802.1 or ESSG_RS02085 or WP_000741518.1 or ESSG_RS20625 or ESSG_RS11445 or ESSG_RS15935 or WP_000737348.1

11. alcohol:NAD+ oxidoreductase
   1-Hydroxymethylnaphthalene + NAD+ ⇌ 1-Naphthaldehyde + H+ + NADH  (cytosol)
   Genes: WP_000737348.1 or ESSG_RS15935 or ESSG_RS11445 or ESSG_RS02085 or WP_001058802.1 or ESSG_RS22960 or ESSG_RS20625 or WP_000741518.1

12. NAD+:peptide-diphthamide N-(ADP-D-ribosyl)transferase
   NAD+ + Peptide diphthamide ⇌ H+ + Nicotinamide + Peptide N-(ADP-D-ribosyl)diphthamide  (cytosol)
   Genes: WP_000477811.1 or ESSG_RS22335

13. primary_alcohol:NAD+ oxidoreductase
   Primary alcohol + NAD+ ⇌ Aldehyde + H+ + NADH  (cytosol)
   Genes: WP_000741518.1 or ESSG_RS20625 or ESSG_RS22960 or ESSG_RS02085 or WP_001058802.1 or ESSG_RS11445 or ESSG_RS15935 or WP_000737348.1

14. [Acetyl-CoA carboxylase] phosphate phosphohydrolase
   [Acetyl-CoA carboxylase] phosphate + H2O ⇌ [Acetyl-CoA carboxylase] + H+ + phosphate  (cytosol)
   Genes: WP_000192638.1 or WP_000482901.1 or WP_000140066.1

15. Peroxidase (Multiple Substrates), EC 1.11.1.21, 1.11.1.6, 1.11.1.7
   Hydrogen peroxide + methanol → formaldehyde + 2 H2O  (cytosol)
   Genes: (ESSG_RS03160 or ESSG_RS09495) or ESSG_RS09495

16. Secondary_alcohol:NAD+ oxidoreductase
   Secondary alcohol + NAD+ ⇌ H+ + Ketone + NADH  (cytosol)
   Genes: ESSG_RS15935 or WP_000737348.1 or ESSG_RS11445 or WP_001058802.1 or ESSG_RS02085 or ESSG_RS22960 or ESSG_RS20625 or WP_000741518.1

Genes: WP_001090361.1, WP_001298964.1, ESSG_RS09425, WP_001219242.1, ESSG_RS07530, WP_000357259.1, ESSG_RS13460, ESSG_RS21630, ESSG_RS20560, WP_000658657.1, WP_000651599.1, WP_000861334.1, WP_000965764.1, ESSG_RS10250, WP_000068701.1, ESSG_RS22960, WP_001058802.1, ESSG_RS02085, WP_000741518.1, ESSG_RS20625, ESSG_RS11445, ESSG_RS15935, WP_000737348.1, WP_000477811.1, ESSG_RS22335, WP_000192638.1, WP_000482901.1, WP_000140066.1, ESSG_RS03160, ESSG_RS09495

Subsystem: Miscellaneous